A KEGG organism pathway
Organism: Mycobacterium leprae Br4923 (Prokaryotes > Bacteria > Actinomycetota > Mycobacterium)
Genes are placed on KEGG's reference pathway by orthology. The organism may not use every step.
Only part of this genome's gene assignments is listed here.

[Reaction sequence 1 (genes listed for only part of it)]
Step 1: Palmitoyl-CoA => trans-Hexadec-2-enoyl-CoA. Palmitoyl-CoA + FAD <=> trans-Hexadec-2-enoyl-CoA + FADH2 (R01279, EC 1.3.8.7). Catalysed by acyl-CoA dehydrogenase: fadE23 (MLBr00660).
Step 2: trans-Hexadec-2-enoyl-CoA <=> (S)-3-Hydroxyhexadecanoyl-CoA. (S)-3-Hydroxyhexadecanoyl-CoA <=> trans-Hexadec-2-enoyl-CoA + H2O (R04738, EC 4.2.1.17). Catalysed by enoyl-CoA hydratase: MLBr01241, MLBr01724, MLBr02402; 3-hydroxyacyl-CoA dehydrogenase / enoyl-CoA hydratase / 3-hydroxybutyryl-CoA epimerase: fadB (MLBr02161).
Step 3: (S)-3-Hydroxyhexadecanoyl-CoA <=> 3-Oxopalmitoyl-CoA. (S)-3-Hydroxyhexadecanoyl-CoA + NAD+ <=> 3-Oxopalmitoyl-CoA + NADH + H+ (R04737, EC 1.1.1.35). Catalysed by 3-hydroxyacyl-CoA dehydrogenase / enoyl-CoA hydratase / 3-hydroxybutyryl-CoA epimerase: fadB.
Step 4: 3-Oxopalmitoyl-CoA <=> Tetradecanoyl-CoA + Acetyl-CoA. Reaction R03991.
Step 5: Tetradecanoyl-CoA => trans-Tetradec-2-enoyl-CoA. Tetradecanoyl-CoA + FAD <=> trans-Tetradec-2-enoyl-CoA + FADH2 (R03990, EC 1.3.8.7). Catalysed by acyl-CoA dehydrogenase: fadE23.
Step 6: trans-Tetradec-2-enoyl-CoA <=> (S)-3-Hydroxytetradecanoyl-CoA. (S)-3-Hydroxytetradecanoyl-CoA <=> trans-Tetradec-2-enoyl-CoA + H2O (R04740, EC 4.2.1.17). Catalysed by enoyl-CoA hydratase: MLBr01241, MLBr01724, MLBr02402; 3-hydroxyacyl-CoA dehydrogenase / enoyl-CoA hydratase / 3-hydroxybutyryl-CoA epimerase: fadB.
Step 7: (S)-3-Hydroxytetradecanoyl-CoA <=> 3-Oxotetradecanoyl-CoA. (S)-3-Hydroxytetradecanoyl-CoA + NAD+ <=> 3-Oxotetradecanoyl-CoA + NADH (R04739, EC 1.1.1.35). Catalysed by 3-hydroxyacyl-CoA dehydrogenase / enoyl-CoA hydratase / 3-hydroxybutyryl-CoA epimerase: fadB.
Step 8: 3-Oxotetradecanoyl-CoA <=> Lauroyl-CoA + Acetyl-CoA. Reaction R03858.
Step 9: Lauroyl-CoA => 2-trans-Dodecenoyl-CoA. Lauroyl-CoA + FAD <=> 2-trans-Dodecenoyl-CoA + FADH2 (R03857, EC 1.3.8.7). Catalysed by acyl-CoA dehydrogenase: fadE23.
Step 10: 2-trans-Dodecenoyl-CoA <=> (S)-3-Hydroxydodecanoyl-CoA. (S)-3-Hydroxydodecanoyl-CoA <=> 2-trans-Dodecenoyl-CoA + H2O (R04170, EC 4.2.1.17). Catalysed by enoyl-CoA hydratase: MLBr01241, MLBr01724, MLBr02402; 3-hydroxyacyl-CoA dehydrogenase / enoyl-CoA hydratase / 3-hydroxybutyryl-CoA epimerase: fadB.
Step 11: (S)-3-Hydroxydodecanoyl-CoA <=> 3-Oxododecanoyl-CoA. (S)-3-Hydroxydodecanoyl-CoA + NAD+ <=> 3-Oxododecanoyl-CoA + NADH + H+ (R04741, EC 1.1.1.35). Catalysed by 3-hydroxyacyl-CoA dehydrogenase / enoyl-CoA hydratase / 3-hydroxybutyryl-CoA epimerase: fadB.
Step 12: 3-Oxododecanoyl-CoA <=> Decanoyl-CoA + Acetyl-CoA. Reaction R04742.
Step 13: Decanoyl-CoA => trans-Dec-2-enoyl-CoA. Decanoyl-CoA + FAD <=> trans-Dec-2-enoyl-CoA + FADH2 (R04754, EC 1.3.8.7). Catalysed by acyl-CoA dehydrogenase: fadE23.
Step 14: trans-Dec-2-enoyl-CoA <=> (S)-Hydroxydecanoyl-CoA. (S)-Hydroxydecanoyl-CoA <=> trans-Dec-2-enoyl-CoA + H2O (R04744, EC 4.2.1.17). Catalysed by enoyl-CoA hydratase: MLBr01241, MLBr01724, MLBr02402; 3-hydroxyacyl-CoA dehydrogenase / enoyl-CoA hydratase / 3-hydroxybutyryl-CoA epimerase: fadB.
Step 15: (S)-Hydroxydecanoyl-CoA <=> 3-Oxodecanoyl-CoA. Reaction R04743.
Step 16: 3-Oxodecanoyl-CoA <=> Octanoyl-CoA + Acetyl-CoA. Reaction R03778.
Step 17: Octanoyl-CoA => trans-Oct-2-enoyl-CoA. Octanoyl-CoA + FAD <=> trans-Oct-2-enoyl-CoA + FADH2 (R03777, EC 1.3.8.7). Catalysed by acyl-CoA dehydrogenase: fadE23.
Step 18: trans-Oct-2-enoyl-CoA <=> (S)-3-Hydroxyoctanoyl-CoA. (S)-3-Hydroxyoctanoyl-CoA <=> trans-Oct-2-enoyl-CoA + H2O (R04746, EC 4.2.1.17). Catalysed by enoyl-CoA hydratase: MLBr01241, MLBr01724, MLBr02402; 3-hydroxyacyl-CoA dehydrogenase / enoyl-CoA hydratase / 3-hydroxybutyryl-CoA epimerase: fadB.
Step 19: (S)-3-Hydroxyoctanoyl-CoA <=> 3-Oxooctanoyl-CoA. (S)-3-Hydroxyoctanoyl-CoA + NAD+ <=> 3-Oxooctanoyl-CoA + NADH + H+ (R04745, EC 1.1.1.35). Catalysed by 3-hydroxyacyl-CoA dehydrogenase / enoyl-CoA hydratase / 3-hydroxybutyryl-CoA epimerase: fadB.
Step 20: 3-Oxooctanoyl-CoA <=> Hexanoyl-CoA + Acetyl-CoA. Reaction R04747.
Step 21: Hexanoyl-CoA => trans-Hex-2-enoyl-CoA. Hexanoyl-CoA + FAD <=> trans-Hex-2-enoyl-CoA + FADH2 (R04751, EC 1.3.8.7). Catalysed by acyl-CoA dehydrogenase: fadE23.
Step 22: trans-Hex-2-enoyl-CoA <=> (S)-Hydroxyhexanoyl-CoA. (S)-Hydroxyhexanoyl-CoA <=> trans-Hex-2-enoyl-CoA + H2O (R04749, EC 4.2.1.17). Catalysed by enoyl-CoA hydratase: MLBr01241, MLBr01724, MLBr02402; 3-hydroxyacyl-CoA dehydrogenase / enoyl-CoA hydratase / 3-hydroxybutyryl-CoA epimerase: fadB.
Step 23: (S)-Hydroxyhexanoyl-CoA <=> 3-Oxohexanoyl-CoA. (S)-Hydroxyhexanoyl-CoA + NAD+ <=> 3-Oxohexanoyl-CoA + NADH + H+ (R04748, EC 1.1.1.35). Catalysed by 3-hydroxyacyl-CoA dehydrogenase / enoyl-CoA hydratase / 3-hydroxybutyryl-CoA epimerase: fadB.
Step 24: 3-Oxohexanoyl-CoA <=> Butanoyl-CoA + Acetyl-CoA. Acetyl-CoA + Butanoyl-CoA <=> CoA + 3-Oxohexanoyl-CoA (R01177, EC 2.3.1.9). Catalysed by acetyl-CoA C-acetyltransferase: fadA4 (MLBr01158), fadA (MLBr02162), fadA2 (MLBr02564).
Step 25: Butanoyl-CoA => Crotonoyl-CoA. Butanoyl-CoA + FAD <=> FADH2 + Crotonoyl-CoA (R01175, EC 1.3.8.7). Catalysed by acyl-CoA dehydrogenase: fadE23.
Step 26: Crotonoyl-CoA <=> (S)-3-Hydroxybutanoyl-CoA. (S)-3-Hydroxybutanoyl-CoA <=> Crotonoyl-CoA + H2O (R03026, EC 4.2.1.17). Catalysed by enoyl-CoA hydratase: MLBr01241, MLBr01724, MLBr02402; 3-hydroxyacyl-CoA dehydrogenase / enoyl-CoA hydratase / 3-hydroxybutyryl-CoA epimerase: fadB.
Step 27: (S)-3-Hydroxybutanoyl-CoA <=> Acetoacetyl-CoA. (S)-3-Hydroxybutanoyl-CoA + NAD+ <=> Acetoacetyl-CoA + NADH + H+ (R01975, EC 1.1.1.35). Catalysed by 3-hydroxyacyl-CoA dehydrogenase / enoyl-CoA hydratase / 3-hydroxybutyryl-CoA epimerase: fadB.
Step 28: Acetoacetyl-CoA <=> Acetyl-CoA. 2 Acetyl-CoA <=> CoA + Acetoacetyl-CoA (R00238, EC 2.3.1.9). Catalysed by acetyl-CoA C-acetyltransferase: fadA4, fadA, fadA2.

[Further reactions]
  Hexadecanoic acid <=> Palmitoyl-CoA. ATP + Hexadecanoic acid + CoA <=> AMP + Palmitoyl-CoA + Diphosphate (R01280, EC 6.2.1.3). Catalysed by long-chain-fatty-acid---CoA ligase: MLBr00887.
  (S)-3-Hydroxybutanoyl-CoA <=> (R)-3-Hydroxybutanoyl-CoA (R03276, EC 5.1.2.3). Catalysed by 3-hydroxyacyl-CoA dehydrogenase / enoyl-CoA hydratase / 3-hydroxybutyryl-CoA epimerase: fadB.
  Primary alcohol <=> Aldehyde. Primary alcohol + NAD+ <=> Aldehyde + NADH + H+ (R00623, EC 1.1.1.1). Catalysed by alcohol dehydrogenase, propanol-preferring: MLBr02053.
  Aldehyde <=> Fatty acid. Aldehyde + NAD+ + H2O <=> Fatty acid + NADH + H+ (R00631, EC 1.2.1.3). Catalysed by aldehyde dehydrogenase (NAD+): MLBr02639.

The pathway described above: Fatty acid degradation - Mycobacterium leprae Br4923
KEGG pathway mlb00071
Class: Metabolism > Lipid metabolism

[Modules complete in this genome]
  beta-Oxidation, acyl-CoA synthesis (M00086)
